Path2Models BMID000000141678: Retinol metabolism
Organism: Rhodopseudomonas palustris (strain DX-1)
3 reactions and 5 genes.
The model assigns no subsystems; reactions are grouped by the KEGG pathway of their KEGG reaction, so a group may be only a fragment of its pathway. Arrows are two-way because the pipeline did not curate directions.

1. retinol:NAD+ oxidoreductase, EC 1.1.1.1, 1.1.1.105
   H(+) + NADH(2-) + retinal <=> all-trans-retinol + NAD(+)  (intracellular)
   Genes: Rpdx1_0211 or Rpdx1_1429 or Rpdx1_3551 or Rpdx1_4112

2. retinol: NADP+ oxidoreductase, EC 1.1.1.-, 1.1.1.105, 1.1.1.300
   H(+) + retinal + NADPH <=> all-trans-retinol + NADP(+)  (intracellular)
   Genes: Rpdx1_0211 or Rpdx1_1429 or Rpdx1_3551 or Rpdx1_4112

3. all-trans-13,14-dihydroretinol:acceptor 13,14-oxidoreductas, EC 1.3.99.23
   AH2 + all-trans-retinol <=> all-trans-13,14-dihydroretinol + an oxidized electron acceptor  (intracellular)
   Genes: MetaCyc_GHQR_243_MONOMER

Genes: Rpdx1_0211, Rpdx1_1429, Rpdx1_3551, Rpdx1_4112, MetaCyc_GHQR_243_MONOMER